fatty acid biosynthesis initiation I in an organism or community that the file does not name
Subsystem of BL (cumbof/muODE), a genome-scale metabolic model of an organism or community that the file does not name. It holds 10 reactions and 5 genes.

1. dTDP-4-amino-4,6-dideoxy-D-glucose acetyltransferase, EC 4.6.1.12
   Acetyl-CoA + dTDP-4-amino-4,6-dideoxy-D-galactose → H+ + CoA + dTDP-4-acetamido-4,6-dideoxy-D-galactose  (cytosol)
   Genes: CP001095_1_1811

2. Octanoyl-[acyl-carrier protein]:malonyl-[acyl-carrier-protein] C-acyltransferase (decarboxylating), EC 2.3.1.85, 2.3.1.86
   H+ + Octanoyl-ACP + Malonyl-acyl-carrierprotein- → CO2 + 3-oxodecanoyl-acp + ACP  (cytosol)
   Genes: CP001095_1_1054 or CP001095_1_1631 or CP001095_1_425 or CP001095_1_607

3. acetyl-CoA:[acyl-carrier-protein] S-acetyltransferase, EC 2.3.1.85, 2.3.1.86
   Acetyl-CoA + ACP ⇌ CoA + Acetyl-ACP  (cytosol)
   Genes: CP001095_1_1054 or CP001095_1_1631 or CP001095_1_425 or CP001095_1_607

4. Acyl-[acyl-carrier-protein]:malonyl-[acyl-carrier-protein] C-acyltransferase (decarboxylating), EC 2.3.1.85, 2.3.1.86
   H+ + Malonyl-acyl-carrierprotein- + Acetyl-ACP → CO2 + Acetoacetyl-ACP + ACP  (cytosol)
   Genes: CP001095_1_1054 or CP001095_1_1631 or CP001095_1_425 or CP001095_1_607

5. Malonyl-CoA:[acyl-carrier-protein] S-malonyltransferase, EC 2.3.1.85, 2.3.1.86
   Malonyl-CoA + ACP → CoA + Malonyl-acyl-carrierprotein-  (cytosol)
   Genes: CP001095_1_1054 or CP001095_1_1631 or CP001095_1_425 or CP001095_1_607

6. Tetradecanoyl-[acyl-carrier protein]:malonyl-[acyl-carrier-protein] C-acyltransferase (decarboxylating), EC 2.3.1.85, 2.3.1.86
   H+ + Myristoyl-ACP + Malonyl-acyl-carrierprotein- → CO2 + 3-oxohexadecanoyl-acp + ACP  (cytosol)
   Genes: CP001095_1_1054 or CP001095_1_1631 or CP001095_1_425 or CP001095_1_607

7. dodecanoyl-[acyl-carrier-protein]:malonyl-[acyl-carrier-protein] C-acyltransferase (decarboxylating), EC 2.3.1.85, 2.3.1.86
   H+ + Dodecanoyl-ACP + Malonyl-acyl-carrierprotein- → CO2 + 3-oxotetradecanoyl-acp + ACP  (cytosol)
   Genes: CP001095_1_1054 or CP001095_1_1631 or CP001095_1_425 or CP001095_1_607

8. butyryl-[acyl-carrier protein]:malonyl-[acyl-carrier-protein] C-acyltransferase (decarboxylating), EC 2.3.1.85, 2.3.1.86
   H+ + Butyryl-ACP + Malonyl-acyl-carrierprotein- → CO2 + 3-Oxohexanoyl-[acp] + ACP  (cytosol)
   Genes: CP001095_1_1054 or CP001095_1_1631 or CP001095_1_425 or CP001095_1_607

9. Decanoyl-[acyl-carrier protein]:malonyl-[acyl-carrier-protein] C-acyltransferase (decarboxylating), EC 2.3.1.85, 2.3.1.86
   H+ + Decanoyl-ACP + Malonyl-acyl-carrierprotein- → CO2 + 3-oxododecanoyl-acp + ACP  (cytosol)
   Genes: CP001095_1_1054 or CP001095_1_1631 or CP001095_1_425 or CP001095_1_607

10. hexanoyl-[acyl-carrier protein]:malonyl-[acyl-carrier-protein] C-acyltransferase (decarboxylating), EC 2.3.1.85, 2.3.1.86
   H+ + Hexanoyl-ACP + Malonyl-acyl-carrierprotein- → CO2 + 3-oxooctanoyl-acp + ACP  (cytosol)
   Genes: CP001095_1_1054 or CP001095_1_1631 or CP001095_1_425 or CP001095_1_607